One subsystem of AU1 (SystemsBioinformatics/pub-data), a genome-scale metabolic model of Lactiplantibacillus plantarum WCFS1: 6 reactions and 17 genes.

1. Aminobutyraldehyde dehydrogenase, EC 1.2.1.-, 1.2.1.19, 1.2.1.3
   NAD+ + H2O + 4-Aminobutanal => 2 H+ + 4-Aminobutanoate + NADH  (cytosol)
   Genes: (lp_0047) or (lp_3092)

2. L-aspartate oxidase, EC 1.4.3.16, 1.4.3.2
   O2 + L-Aspartate + H2O => Oxaloacetate + Ammonium + Hydrogen peroxide  (cytosol)
   Genes: (lp_0952) or (lp_0055) or (lp_3125) or (lp_1113) or (lp_2733) or (lp_2732) or (lp_3244) or (lp_0244) or (lp_3491) or (lp_0127) or (lp_1425) or (lp_1424)

3. D-Glyceraldehyde dehydrogenase, EC 1.2.1.3
   H2O + NAD+ + D-Glyceraldehyde <=> 2 H+ + (R)-Glycerate + NADH  (cytosol)
   Genes: (lp_0047) or (lp_3092)

4. Catalase, EC 1.11.1.21, 1.11.1.6
   2 Hydrogen peroxide => 2 H2O + O2  (cytosol)
   Genes: lp_3578

5. Phenylpyruvate decarboxylase, EC 4.1.1.-, 4.1.1.43
   H+ + Phenylpyruvate => CO2 + Phenylacetaldehyde  (cytosol)
   Genes: lp_3665

6. Tryptophan transaminase, EC 2.6.1.27
   2-Oxoglutarate + L-Tryptophan <=> L-Glutamate + Indolepyruvate C11H8NO3  (cytosol)
   Genes: lp_1280

Subsystem: map00380